One subsystem of AGORA2 Staphylococcus aureus A9635, a genome-scale metabolic model of Staphylococcus aureus A9635, version 2.01: 11 reactions and 10 genes.

- apoprotein + CoA => acyl carrier protein + H+ + adenosine 3,5-bismonophosphate(4-) in the cytosol. acyl-carrier protein synthase (EC 2.7.8.7), encoded by SALG_RS07790.
- 3-methyl-2-oxobutanoate + H2O + 5,10-Methylenetetrahydrofolate => 2-Dehydropantoate + 5,6,7,8-Tetrahydrofolate in the cytosol. 3-methyl-2-oxobutanoate hydroxymethyltransferase (EC 2.1.2.11), encoded by 553583.3.2405.peg.
- 2-Dehydropantoate + H+ + NADPH => NADP+ + (R)-Pantoate in the cytosol. 2-dehydropantoate 2-reductase (EC 1.1.1.169), encoded by 553583.3.2404.peg or 553583.3.2564.peg.
- beta-alanine + ATP + (R)-Pantoate => AMP + H+ + (R)-Pantothenate + Diphosphate in the cytosol. pantothenate synthase (EC 6.3.2.1), encoded by 553583.3.2406.peg.
- ATP + (R)-Pantothenate => D-4-Phosphopantothenate + ADP + H+ in the cytosol. Pantothenate Kinase (EC 2.7.1.33), encoded by 553583.3.384_8.peg.
- D-4-Phosphopantothenate + ATP + L-cysteine => N-((R)-4-Phosphopantothenoyl)-L-cysteine + AMP + H+ + Diphosphate in the cytosol. Phosphopantothenate-Cysteine Ligase (EC 6.3.2.-, 6.3.2.5), encoded by SALG_RS12150.
- N-((R)-4-Phosphopantothenoyl)-L-cysteine + H+ => CO2 + Pantetheine 4-phosphate in the cytosol. Phosphopantothenoylcysteine Decarboxylase (EC 4.1.1.36), encoded by 553583.3.1264.peg.
- ATP + H+ + Pantetheine 4-phosphate => Dephospho-CoA + Diphosphate in the cytosol. Phosphopantetheine Adenylyltransferase (Ec 2.7.7.3), encoded by 553583.3.1351_15.peg.
- ATP + Dephospho-CoA => ADP + CoA + H+ in the cytosol. Dephospho Coenzyme A Kinase (EC 2.7.1.24), encoded by 553583.3.1628_12.peg.
- ATP + pantetheine <=> ADP + H+ + Pantetheine 4-phosphate in the cytosol. ATP:Pantothenate 4-Phosphotransferase (EC 2.7.1.33), encoded by 553583.3.384_8.peg.
- D-4-Phosphopantothenate + CTP + L-cysteine => N-((R)-4-Phosphopantothenoyl)-L-cysteine + CMP + H+ + Diphosphate in the cytosol. (R)-4-Phosphopantothenate:L-Cysteine Ligase Ec:6.3.2.5, encoded by 553583.3.1264.peg.

Genes: SALG_RS07790, 553583.3.1628_12.peg, 553583.3.2404.peg, 553583.3.2564.peg, 553583.3.2405.peg, 553583.3.2406.peg, 553583.3.384_8.peg, 553583.3.1264.peg, SALG_RS12150, 553583.3.1351_15.peg

Subsystem: CoA synthesis